1235829.3 (emmamglass/PATHGENN): Galactose metabolism
Organism: Streptococcus pyogenes A20
16 reactions and 30 genes.
The model file names no subsystems; reactions are grouped by the subsystem or pathway that their identifiers have in BiGG, VMH, KEGG or MetaCyc, so a group may be only a fragment of its pathway.
Gene identifiers with a prefix, such as laca:LAC1533_1953, appear to be sequence matches in KEGG and can belong to other species.

- Dulcose + Protein N-pros-phosphohistidine <-> Galactitol 1-phosphate + Protein histidine in the cytosol. Protein-N(pai)-phosphohistidine:sugar N(pai)-phosphotransferase (EC 2.7.1.69), encoded by laca:LAC1533_1953 or mfun:GXM21_12430 or eri:EEI45_00935.
- beta-Lactose + Protein N-pros-phosphohistidine <-> Lactose-6-phosphate + Protein histidine in the cytosol. Protein-N(pai)-phosphohistidine:sugar N(pai)-phosphotransferase (EC 2.7.1.69), encoded by spy:SPy_1917 or smu:SMU_1492 or eft:M395_00605 or ssch:LH95_06740 or sha:SH0846 or erm:EYR00_14535 or spy:SPy_1918.
- Lactose-6-phosphate + H2O <-> beta-D-Glucose + 6-Phospho-D-galactose in the cytosol. Lactose 6-phosphate 6-phosphogalactohydrolase (EC 3.2.1.85), encoded by spy:SPy_1916.
- 6-Phospho-D-galactose <-> D-Tagatose 6-phosphate in the cytosol. D-Galactose 6-phosphate ketol-isomerase (EC 5.3.1.26), encoded by spy:SPy_1923 or spy:SPy_1922 or spy:SPy_1708 or spy:SPy_1707.
- ATP + D-Tagatose 6-phosphate <-> D-Tagatose 1,6-biphosphate + ADP + H+ in the cytosol. ATP:D-tagatose-6-phosphate 1-phosphotransferase (EC 2.7.1.11, 2.7.1.144, 2.7.1.56), encoded by spy:SPy_1921 or sph:MGAS10270_Spy1517 or spy:SPy_1283.
- D-Tagatose 1,6-biphosphate <-> Glycerone-phosphate + Glyceraldehyde3-phosphate in the cytosol. D-Tagatose 1,6-Bisphosphate D-Glyceraldehyde-3-Phosphate-Lyase (Glycerone-Phosphate-Forming) (EC 4.1.2.40), encoded by spy:SPy_1704 or spy:SPy_1919.
- CTP + D-Tagatose 6-phosphate <-> H+ + CDP + D-Tagatose 1,6-biphosphate in the cytosol. CTP:D-Tagatose 6-phosphate 1-phosphotransferase (EC 2.7.1.11), encoded by spy:SPy_1283.
- ITP + D-Tagatose 6-phosphate <-> H+ + IDP + D-Tagatose 1,6-biphosphate in the cytosol. ITP:D-Tagatose 6-phosphate 1-phosphotransferase (EC 2.7.1.11), encoded by spy:SPy_1283.
- UTP + D-Tagatose 6-phosphate <-> UDP + H+ + D-Tagatose 1,6-biphosphate in the cytosol. UTP:D-Tagatose 6-phosphate 1-phosphotransferase (EC 2.7.1.11), encoded by spy:SPy_1283.
- N-Acetyl-beta-D-galactosamine + Protein N-pros-phosphohistidine <-> N-Acetyl-D-galactosamine 6-phosphate + Protein histidine in the cytosol. Protein-N(pai)-phosphohistidine:N-Acetyl-D-galactosamine N(pai)-phosphotransferase (EC 2.7.1.69), encoded by spz:M5005_Spy0519 or spy:SPy_0631 or spy:SPy_0634 or spy:SPy_0630.
- D-Chondrosamine + Protein N-pros-phosphohistidine <-> D-Galactosamine 6-phosphate + Protein histidine in the cytosol. Protein-N(Pai)-Phosphohistidine:D-Galactosamine N(Pai)-Phosphotransferase (EC 2.7.1.69), encoded by spy:SPy_0634 or ppe:PEPE_0171.
- Stachyose + H2O <-> Manninotriose + D-Fructose in the cytosol. Stachyose Fructohydrolase (EC 3.2.1.26), encoded by spy:SPy_1816 or kpj:N559_3834.
- H2O + Sucrose <-> D-Fructose + ALPHA-D-GLUCOSE in the cytosol. Sucrose Alpha-Glucohydrolase (EC 3.2.1.10, 3.2.1.20, 3.2.1.26), encoded by spy:SPy_1816 or kpj:N559_3834 or tur:AT726_07565.
- Melitose + H2O <-> Melibiose + D-Fructose in the cytosol. Raffinose Fructohydrolase (EC 3.2.1.26), encoded by spy:SPy_1816 or kpj:N559_3834.
- H2O + beta-Lactose <-> beta D-Galactose + ALPHA-D-GLUCOSE in the cytosol. Lactose galactohydrolase (EC 3.2.1.108), encoded by spy:SPy_1586.
- D-Galactose 1-phosphate + UDP-glucose <-> UDP-galactose + Glucose-1-phosphate in the cytosol. UDPglucose:alpha-D-galactose-1-phosphate uridylyltransferase (EC 2.7.7.12), encoded by efc:EFAU004_01743.